# Cardiolipin Biosynthesis CL(i-14:0/a-15:0/i-13:0/a-25:0) (SMP0061286, PW062237)

Organism: Homo sapiens
Category: Disease

## Summary
Cardiolipin (CL) is an important component of the inner mitochondrial membrane where it constitutes about 20% of the total lipid composition. It is essential for the optimal function of numerous enzymes that are involved in mitochondrial energy metabolism. (Wikipedia) Cardiolipin biosynthesis occurs mainly in the mitochondria, but there also exists an alternative synthesis route for CDP-diacylglycerol that takes place in the endoplasmic reticulum. This second route may supplement this pathway. All membrane-localized enzymes are coloured dark green in the image. First, dihydroxyacetone phosphate (or glycerone phosphate) from glycolysis is used by the cytosolic enzyme glycerol-3-phosphate dehydrogenase [NAD(+)] to synthesize sn-glycerol 3-phosphate. Second, the mitochondrial outer membrane enzyme glycerol-3-phosphate acyltransferase esterifies an acyl-group to the sn-1 position of sn-glycerol 3-phosphate to form 1-acyl-sn-glycerol 3-phosphate (lysophosphatidic acid or LPA). Third, the enzyme 1-acyl-sn-glycerol-3-phosphate acyltransferase converts LPA into phosphatidic acid (PA or 1,2-diacyl-sn-glycerol 3-phosphate) by esterifying an acyl-group to the sn-2 position of the glycerol backbone. PA is then transferred to the inner mitochondrial membrane to continue cardiolipin synthesis. Fourth, magnesium-dependent phosphatidate cytidylyltransferase catalyzes the conversion of PA into CDP-diacylglycerol. Fifth, CDP-diacylglycerol--glycerol-3-phosphate 3-phosphatidyltransferase synthesizes phosphatidylglycerophosphate (PGP). Sixth, phosphatidylglycerophosphatase and protein-tyrosine phosphatase dephosphorylates PGP to form phosphatidylglycerol (PG). Last, cardiolipin synthase catalyzes the synthesis of cardiolipin by transferring a phosphatidyl group from a second CDP-diacylglycerol to PG. It requires a divalent metal cation cofactor. Newly synthesized cardiolipins undergo remodeling, a process carried out by the enzyme tafazzin. A mutated tafazzin gene disrupts this post-synthetic remodeling and causes Barth syndrome (BTHS), an X-linked human disease (PMID: 16973164). BTHS patients seem to lack acyl specificity and consequently, many potential cardiolipin species can exist (PMID: 16226238).

## Steps
1. NADH + Dihydroxyacetone phosphate + Hydrogen Ion => NAD + Glycerol 3-phosphate; enzyme: Glycerol-3-phosphate dehydrogenase [NAD(+)], cytoplasmic (GPD1)
2. Isotetradecanoyl-CoA + Glycerol 3-phosphate => Coenzyme A + LPA(i-14:0/0:0); enzyme: Glycerol-3-phosphate acyltransferase 1, mitochondrial (GPAM)
3. LPA(i-14:0/0:0) + Anteisopentadecanoyl-CoA => Coenzyme A + PA(i-14:0/a-15:0); enzyme: 1-acyl-sn-glycerol-3-phosphate acyltransferase epsilon (AGPAT5)
4. Cytidine triphosphate + PA(i-14:0/a-15:0) => CDP-DG(i-14:0/a-15:0) + Pyrophosphate; enzyme: Phosphatidate cytidylyltransferase 2 (CDS2); EC 2.7.7.41
5. CDP-DG(i-14:0/a-15:0) + Glycerol 3-phosphate => Cytidine monophosphate + PGP(i-14:0/a-15:0); enzyme: CDP-diacylglycerol--glycerol-3-phosphate 3-phosphatidyltransferase, mitochondrial (PGS1); EC 2.7.8.5
6. Water + PGP(i-14:0/a-15:0) => PG(i-14:0/a-15:0) + Phosphate; enzyme: Phosphatidylglycerophosphatase and protein-tyrosine phosphatase 1 (PTPMT1)
7. CDP-DG(i-13:0/a-25:0) + PG(i-14:0/a-15:0) => Cytidine monophosphate + CL(i-14:0/a-15:0/i-13:0/a-25:0); enzyme: Cardiolipin synthase (CRLS1)

## Linked pathways
Glycolysis via Dihydroxyacetone phosphate

## Proteins
Phosphatidate cytidylyltransferase 2 (CDS2, O95674); Cardiolipin synthase (CRLS1, Q9UJA2); CDP-diacylglycerol--glycerol-3-phosphate 3-phosphatidyltransferase, mitochondrial (PGS1, Q32NB8); Glycerol-3-phosphate acyltransferase 1, mitochondrial (GPAM, Q9HCL2); Glycerol-3-phosphate dehydrogenase [NAD(+)], cytoplasmic (GPD1, P21695); Phosphatidylglycerophosphatase and protein-tyrosine phosphatase 1 (PTPMT1, Q8WUK0); 1-acyl-sn-glycerol-3-phosphate acyltransferase epsilon (AGPAT5, Q9NUQ2)

## Metabolites
Anteisopentadecanoyl-CoA; CDP-DG(i-13:0/a-25:0); CDP-DG(i-14:0/a-15:0); CL(i-14:0/a-15:0/i-13:0/a-25:0); Coenzyme A; Cytidine monophosphate; Cytidine triphosphate; Dihydroxyacetone phosphate; Glycerol 3-phosphate; Hydrogen Ion; Isotetradecanoyl-CoA; LPA(i-14:0/0:0); NAD; NADH; PA(i-14:0/a-15:0); PG(i-14:0/a-15:0); PGP(i-14:0/a-15:0); Phosphate; Pyrophosphate; Water

## References
PMID 16678169, PMID 21173190, PMID 22409430, PMID 18238778, PMID 16460752, PMID 24549054, PMID 7772607, PMID 14702039, PMID 17974005